One subsystem of Path2Models BMID000000142839, a genome-scale metabolic model of Bacillus amyloliquefaciens Y2: 15 reactions and 18 genes.
The model assigns no subsystems; reactions are grouped by the KEGG pathway of their KEGG reaction, so a group may be only a fragment of its pathway. Arrows are two-way because the pipeline did not curate directions.

1. D-fructose-1,6-bisphosphate D-glyceraldehyde-3-phosphate-lyase (glycerone-phosphate-forming), EC 4.1.2.13
   D-fructofuranose 1,6-bisphosphate(4-) ⇌ D-glyceraldehyde 3-phosphate + glycerone phosphate  (intracellular)
   Genes: MUS_4087
   KEGG R01068, R01070

2. D-glyceraldehyde-3-phosphate aldose-ketose-isomerase, EC 5.3.1.1
   glycerone phosphate ⇌ D-glyceraldehyde 3-phosphate  (intracellular)
   Genes: MUS_3722
   KEGG R01015

3. D-Fructose 1-phosphate D-glyceraldehyde-3-phosphate-lyase, EC 4.1.2.13
   D-glyceraldehyde + glycerone phosphate ⇌ D-fructofuranose 1-phosphate(2-)  (intracellular)
   Genes: MUS_4087
   KEGG R02568

4. Protein-N(pai)-phosphohistidine:sugar N(pai)-phosphotransferase, EC 2.7.1.69
   2 H(+) + Protein histidine + D-fructofuranose 1-phosphate(2-) ⇌ beta-D-fructofuranose + Protein N(pi)-phospho-L-histidine  (intracellular)
   Genes: MUS_1523 or MUS_2895
   KEGG R03232

5. Protein-N(pai)-phosphohistidine:sugar N(pai)-phosphotransferase, EC 2.7.1.69
   2 H(+) + Protein histidine + D-sorbitol-6-phosphate ⇌ D-mannitol + Protein N(pi)-phospho-L-histidine  (intracellular)
   Genes: MUS_0387 or MUS_0388
   KEGG R02704

6. D-Glucitol:NAD+ 2-oxidoreductase, EC 1.1.1.12, 1.1.1.14, 1.1.1.15, 1.1.1.9
   H(+) + NADH(2-) + beta-D-fructofuranose ⇌ D-glucitol + NAD(+)  (intracellular)
   Genes: MUS_0619
   KEGG R00875

7. D-Mannitol-1-phosphate:NAD+ 5-oxidoreductase, EC 1.1.1.140, 1.1.1.17
   H(+) + NADH(2-) + beta-D-fructofuranose 6-phosphate(2-) ⇌ NAD(+) + D-sorbitol-6-phosphate  (intracellular)
   Genes: MUS_0389
   KEGG R00758, R02703

8. alpha-D-Glucose aldose-ketose-isomerase, EC 5.3.1.5
   alpha-D-glucose ⇌ beta-D-fructofuranose  (intracellular)
   Genes: MUS_2075
   KEGG R00878

9. ATP:D-fructose 6-phosphotransferase, EC 2.7.1.1, 2.7.1.4
   H(+) + ADP + beta-D-fructofuranose 6-phosphate(2-) ⇌ beta-D-fructofuranose + ATP  (intracellular)
   Genes: MUS_0621 or MUS_4266
   KEGG R00760, R00867

10. ATP:D-fructose 1-phosphotransferase, EC 2.7.1.3
   H(+) + ADP + D-fructofuranose 1-phosphate(2-) ⇌ beta-D-fructofuranose + ATP  (intracellular)
   Genes: MUS_1523 or MUS_2895
   KEGG R00866

11. ATP:D-fructose-1-phosphate 6-phosphotransferase, EC 2.7.1.56
   H(+) + D-fructofuranose 1,6-bisphosphate(4-) + ADP ⇌ ATP + D-fructofuranose 1-phosphate(2-)  (intracellular)
   Genes: MUS_1522
   KEGG R02071

12. ATP:D-fructose-6-phosphate 1-phosphotransferase, EC 2.7.1.11
   H(+) + D-fructofuranose 1,6-bisphosphate(4-) + ADP ⇌ ATP + beta-D-fructofuranose 6-phosphate(2-)  (intracellular)
   Genes: MUS_3199 or MUS_4084 or MUS_4392
   KEGG R00756, R04779

13. D-Fructose-1,6-bisphosphate 1-phosphohydrolase, EC 3.1.3.11
   H2O + D-fructofuranose 1,6-bisphosphate(4-) ⇌ beta-D-fructofuranose 6-phosphate(2-) + phosphate  (intracellular)
   Genes: MUS_4084 or MUS_4392 or MUS_3199
   KEGG R00762, R04780

14. D-mannose-6-phosphate aldose-ketose-isomerase, EC 5.3.1.8
   beta-D-fructofuranose 6-phosphate(2-) ⇌ D-mannopyranose 6-phosphate(2-)  (intracellular)
   Genes: MUS_2894 or MUS_3919 or MUS_4267
   KEGG R00772, R01819

15. diphosphate:D-fructose-6-phosphate 1-phosphotransferase, EC 2.7.1.90
   H(+) + D-fructofuranose 1,6-bisphosphate(4-) + phosphate ⇌ diphosphate(3-) + beta-D-fructofuranose 6-phosphate(2-)  (intracellular)
   Genes: MUS_3199 or MUS_4084 or MUS_4392
   KEGG R00764, R02073

Genes: MUS_4087, MUS_3722, MUS_3199, MUS_4084, MUS_4392, MUS_1523, MUS_2895, MUS_0619, MUS_2075, MUS_0387, MUS_0388, MUS_0621, MUS_4266, MUS_0389, MUS_2894, MUS_3919, MUS_4267, MUS_1522

Subsystem: Fructose and mannose metabolism